One subsystem of KBase model GCF_000255135.1, a genome-scale metabolic model of Marinitoga piezophila KA3: 3 reactions and 6 genes.
The model file names no subsystems; reactions are grouped by the subsystem or pathway that their identifiers have in BiGG, VMH, KEGG or MetaCyc, so a group may be only a fragment of its pathway.

- ATP + D-fructose-6-phosphate <=> ADP + H+ + D-fructose-1,6-bisphosphate in the cytosol. ATP:D-fructose-6-phosphate 1-phosphotransferase (EC 2.7.1.11), encoded by MARPI_RS08750 and MARPI_RS03180 and MARPI_RS00730 and MARPI_RS07795.
- H2O + D-fructose-1,6-bisphosphate => Phosphate + D-fructose-6-phosphate in the cytosol. D-Fructose-1,6-bisphosphate 1-phosphohydrolase (EC 3.1.3.11), encoded by MARPI_RS05965.
- D-fructose-1,6-bisphosphate <=> Glycerone-phosphate + Glyceraldehyde3-phosphate in the cytosol. D-fructose-1,6-bisphosphate D-glyceraldehyde-3-phosphate-lyase (glycerone-phosphate-forming) (EC 4.1.2.13), encoded by MARPI_RS07030.

Subsystem: Methane metabolism